S47_minglc_871_04-11-2021 (andreas-wagner-uzh/community-assembly-2022): Pyrimidine metabolism
Organism: an organism or community that the file does not name
5 reactions.
The model file names no subsystems; reactions are grouped by the subsystem or pathway that their identifiers have in BiGG, VMH, KEGG or MetaCyc, so a group may be only a fragment of its pathway.

- H2O + dcmp => NH3 + dump in the cytosol. dCMP aminohydrolase, no gene assigned.
- H2O + cytd => NH3 + uri in the cytosol. Cytidine aminohydrolase, no gene assigned.
- uri + TTP => ump + dTDP in the cytosol. dTTP:uridine 5'-phosphotransferase, no gene assigned.
- 2 H2O + dCTP => PPi + NH3 + dump in the cytosol. dCTP aminohydrolase (dUMP-forming), no gene assigned.
- NAD + dhor-S <=> NADH + H+ + orot in the cytosol. (S)-Dihydroorotate:(acceptor) oxidoreductase, no gene assigned.